One subsystem of AGORA2 Streptococcus sobrinus TCI 53, a genome-scale metabolic model of Streptococcus sobrinus TCI 53, version 2.01: 4 reactions and 4 genes.

reaction | equation | compartment | EC | gene rule | PMID
Adenine Phosphoribosyltransferase | Adenine + 5-Phospho-alpha-D-ribose 1-diphosphate → AMP + Diphosphate | cytosol | 2.4.2.7, 2.4.2.8 | K15_RS0105990 | -
Guanine Phosphoribosyltransferase | Guanine + 5-Phospho-alpha-D-ribose 1-diphosphate → GMP + Diphosphate | cytosol | 2.4.2.22, 2.4.2.7, 2.4.2.8 | K15_RS0101310 | -
Hypoxanthine Phosphoribosyltransferase (Hypoxanthine) | Hypoxanthine + 5-Phospho-alpha-D-ribose 1-diphosphate → IMP + Diphosphate | cytosol | 2.4.2.8 | K15_RS0101310 | -
uracil phosphoribosyltransferase | 5-Phospho-alpha-D-ribose 1-diphosphate + uracil → Diphosphate + UMP | cytosol | 2.4.2.9 | K15_RS0100980 and (K15_RS0100980 or K15_RS0101985) | -

Subsystem: Nucleotide salvage pathway